streptorubin B biosynthesis in an organism or community that the file does not name
Subsystem of P_copri_DSM18205 (cumbof/muODE), a genome-scale metabolic model of an organism or community that the file does not name. It holds 77 reactions and 4 genes.

1. Dodecanoyl-[acyl-carrier protein]:malonyl-CoA C-acyltransferase(decarboxylating, oxoacyl- and enoyl-reducing), EC 1.3.1.9
   H+ + NADH + (2E)-Dodecenoyl-[acp] => NAD + Dodecanoyl-ACP  (cytosol)
   Genes: NZ_GG662012_1_176

2. dodecanoyl-[acyl-carrier-protein]:malonyl-[acyl-carrier-protein] C-acyltransferase (decarboxylating), EC 2.3.1.179, 2.3.1.41
   H+ + Dodecanoyl-ACP + Malonyl-acyl-carrierprotein- => CO2 + 3-oxotetradecanoyl-acp + ACP  (cytosol)
   Genes: NZ_GG662012_1_174 or NZ_GG662012_1_178 or NZ_GG662012_1_179

3. (3R)-3-Hydroxytetradecanoyl-[acyl-carrier-protein]:NADP+ oxidoreductase, EC 1.1.1.100
   NADP + HMA <=> H+ + NADPH + 3-oxotetradecanoyl-acp  (cytosol)
   Genes: NZ_GG662012_1_178

4. acetyl-CoA:[acyl-carrier-protein] S-acetyltransferase, EC 2.3.1.180
   Acetyl-CoA + ACP <=> CoA + Acetyl-ACP  (cytosol)
   Genes: NZ_GG662012_1_174 or NZ_GG662012_1_178

5. Acyl-[acyl-carrier-protein]:malonyl-[acyl-carrier-protein] C-acyltransferase (decarboxylating), EC 2.3.1.179, 2.3.1.41
   H+ + Malonyl-acyl-carrierprotein- + Acetyl-ACP => CO2 + Acetoacetyl-ACP + ACP  (cytosol)
   Genes: NZ_GG662012_1_174 or NZ_GG662012_1_178 or NZ_GG662012_1_179

6. (3R)-3-Hydroxybutanoyl-[acyl-carrier protein]:NADP+ oxidoreductase, EC 1.1.1.100
   NADP + (R)-3-Hydroxybutanoyl-[acyl-carrier protein] <=> H+ + NADPH + Acetoacetyl-ACP  (cytosol)
   Genes: NZ_GG662012_1_178

7. (3R)-3-Hydroxybutanoyl-[acyl-carrier-protein] hydro-lyase, EC 4.2.1.59
   (R)-3-Hydroxybutanoyl-[acyl-carrier protein] => H2O + But-2-enoyl-[acyl-carrier protein]  (cytosol)

8. Butyryl-[acyl-carrier protein]:malonyl-CoA C-acyltransferase(decarboxylating, oxoacyl- and enoyl-reducing), EC 1.3.1.9
   H+ + NADH + But-2-enoyl-[acyl-carrier protein] => NAD + Butyryl-ACP  (cytosol)
   Genes: NZ_GG662012_1_176

9. butyryl-[acyl-carrier protein]:malonyl-[acyl-carrier-protein] C-acyltransferase (decarboxylating), EC 2.3.1.179, 2.3.1.41
   H+ + Butyryl-ACP + Malonyl-acyl-carrierprotein- => CO2 + 3-Oxohexanoyl-[acp] + ACP  (cytosol)
   Genes: NZ_GG662012_1_174 or NZ_GG662012_1_178 or NZ_GG662012_1_179

10. (3R)-3-Hydroxyhexanoyl-[acyl-carrier-protein]:NADP+ oxidoreductase, EC 1.1.1.100
   NADP + D-3-Hydroxyhexanoyl-[acp] <=> H+ + NADPH + 3-Oxohexanoyl-[acp]  (cytosol)
   Genes: NZ_GG662012_1_178

11. 3-hydroxyacyl-[acyl-carrier-protein] dehydratase (n-C4:0), EC 4.2.1.59
   (R)-3-Hydroxyacyl-[acyl-carrier protein] <=> H2O + But-2-enoyl-[acyl-carrier protein]  (cytosol)

12. (3R)-3-Hydroxybutanoyl-[acyl-carrier-protein] hydro-lyase, EC 2.3.1.85, 2.3.1.86
   D-3-Hydroxyhexanoyl-[acp] <=> H2O + (2E)-Hexenoyl-[acp]  (cytosol)
   Genes: NZ_GG662012_1_178

13. Hexanoyl-[acyl-carrier protein]:malonyl-CoA C-acyltransferase(decarboxylating, oxoacyl- and enoyl-reducing), EC 1.3.1.9
   H+ + NADH + (2E)-Hexenoyl-[acp] => NAD + Hexanoyl-ACP  (cytosol)
   Genes: NZ_GG662012_1_176

14. hexanoyl-[acyl-carrier protein]:malonyl-[acyl-carrier-protein] C-acyltransferase (decarboxylating), EC 2.3.1.179, 2.3.1.41
   H+ + Hexanoyl-ACP + Malonyl-acyl-carrierprotein- => CO2 + 3-oxooctanoyl-acp + ACP  (cytosol)
   Genes: NZ_GG662012_1_174 or NZ_GG662012_1_178 or NZ_GG662012_1_179

15. (3R)-3-Hydroxyoctanoyl-[acyl-carrier-protein]:NADP+ oxidoreductase, EC 1.1.1.100
   NADP + (R)-3-Hydroxyoctanoyl-[acyl-carrier protein] <=> H+ + NADPH + 3-oxooctanoyl-acp  (cytosol)
   Genes: NZ_GG662012_1_178

16. (3R)-3-Hydroxypalmitoyl-[acyl-carrier-protein] hydro-lyase, EC 2.3.1.85, 2.3.1.86
   R-3-hydroxypalmitoyl-acyl-carrierprotein- <=> H2O + (2E)-Hexadecenoyl-[acp]  (cytosol)
   Genes: NZ_GG662012_1_178

17. Hexadecanoyl-[acyl-carrier protein]:malonyl-CoA C-acyltransferase(decarboxylating, oxoacyl- and enoyl-reducing), EC 1.3.1.9
   H+ + NADH + (2E)-Hexadecenoyl-[acp] => NAD + hexadecanoyl-acp  (cytosol)
   Genes: NZ_GG662012_1_176

18. trans hexadecenoyl-[acp] reductase, EC 1.3.1.9
   H+ + NADH + (2E)-Hexadecenoyl-[acp] => NAD + Palmitoyl-ACP  (cytosol)
   Genes: NZ_GG662012_1_176

19. 3-oxoacyl-[acyl-carrier-protein] synthase (n-C18:0), EC 2.3.1.179, 2.3.1.41
   H+ + Malonyl-acyl-carrierprotein- + Palmitoyl-ACP => CO2 + ACP + 3-Oxooctadecanoyl-[acyl-carrier protein]  (cytosol)
   Genes: NZ_GG662012_1_179

20. 3-oxoacyl-[acyl-carrier-protein] reductase (n-C18:0), EC 1.1.1.100
   H+ + NADPH + 3-Oxooctadecanoyl-[acyl-carrier protein] <=> NADP + R-3-Hydroxyoctadecanoyl-acyl-carrierprotein-  (cytosol)
   Genes: NZ_GG662012_1_178

21. 3-hydroxyacyl-[acyl-carrier-protein] dehydratase (n-C18:0), EC 4.2.1.59
   R-3-Hydroxyoctadecanoyl-acyl-carrierprotein- => H2O + trans-octadec-2-enoyl-[acyl-carrier protein]  (cytosol)

22. (3R)-3-Hydroxybutanoyl-[acyl-carrier-protein] hydro-lyase, EC 2.3.1.85, 2.3.1.86
   (R)-3-Hydroxyoctanoyl-[acyl-carrier protein] => H2O + (2E)-Octenoyl-[acp]  (cytosol)
   Genes: NZ_GG662012_1_178

23. Octanoyl-[acyl-carrier protein]:malonyl-CoA C-acyltransferase(decarboxylating, oxoacyl- and enoyl-reducing), EC 1.3.1.9
   H+ + NADH + (2E)-Octenoyl-[acp] => NAD + Octanoyl-ACP  (cytosol)
   Genes: NZ_GG662012_1_176

24. Octanoyl-[acyl-carrier protein]:malonyl-[acyl-carrier-protein] C-acyltransferase (decarboxylating), EC 2.3.1.179, 2.3.1.41
   H+ + Octanoyl-ACP + Malonyl-acyl-carrierprotein- => CO2 + 3-oxodecanoyl-acp + ACP  (cytosol)
   Genes: NZ_GG662012_1_174 or NZ_GG662012_1_178 or NZ_GG662012_1_179

25. (3R)-3-Hydroxydecanoyl-[acyl-carrier-protein]:NADP+ oxidoreductase, EC 1.1.1.100
   H+ + NADPH + 3-oxodecanoyl-acp => NADP + (R)-3-Hydroxydecanoyl-[acyl-carrier protein]  (cytosol)
   Genes: NZ_GG662012_1_178

26. (3R)-3-Hydroxybutanoyl-[acyl-carrier-protein] hydro-lyase, EC 2.3.1.85, 2.3.1.86
   (R)-3-Hydroxydecanoyl-[acyl-carrier protein] <=> H2O + (2E)-Decenoyl-[acp]  (cytosol)
   Genes: NZ_GG662012_1_178

27. Decanoyl-[acyl-carrier protein]:malonyl-CoA C-acyltransferase(decarboxylating, oxoacyl- and enoyl-reducing), EC 1.3.1.9
   H+ + NADH + (2E)-Decenoyl-[acp] => NAD + Decanoyl-ACP  (cytosol)
   Genes: NZ_GG662012_1_176

28. Decanoyl-[acyl-carrier protein]:malonyl-[acyl-carrier-protein] C-acyltransferase (decarboxylating), EC 2.3.1.179, 2.3.1.41
   H+ + Decanoyl-ACP + Malonyl-acyl-carrierprotein- => CO2 + 3-oxododecanoyl-acp + ACP  (cytosol)
   Genes: NZ_GG662012_1_174 or NZ_GG662012_1_178 or NZ_GG662012_1_179

29. (3R)-3-Hydroxydodecanoyl-[acyl-carrier-protein]:NADP+ oxidoreductase, EC 1.1.1.100
   NADP + D-3-Hydroxydodecanoyl-[acp] <=> H+ + NADPH + 3-oxododecanoyl-acp  (cytosol)
   Genes: NZ_GG662012_1_178

30. (3R)-3-Hydroxypalmitoyl-[acyl-carrier-protein] hydro-lyase, EC 2.3.1.85, 2.3.1.86
   HMA <=> H2O + (2E)-Tetradecenoyl-[acp]  (cytosol)
   Genes: NZ_GG662012_1_178

31. Tetradecanoyl-[acyl-carrier protein]:malonyl-CoA C-acyltransferase(decarboxylating, oxoacyl- and enoyl-reducing), EC 1.3.1.9
   H+ + NADH + (2E)-Tetradecenoyl-[acp] => NAD + Myristoyl-ACP  (cytosol)
   Genes: NZ_GG662012_1_176

32. Tetradecanoyl-[acyl-carrier protein]:malonyl-[acyl-carrier-protein] C-acyltransferase (decarboxylating), EC 2.3.1.179, 2.3.1.41
   H+ + Myristoyl-ACP + Malonyl-acyl-carrierprotein- => CO2 + 3-oxohexadecanoyl-acp + ACP  (cytosol)
   Genes: NZ_GG662012_1_174 or NZ_GG662012_1_178 or NZ_GG662012_1_179

33. (3R)-3-Hydroxypalmitoyl-[acyl-carrier-protein]:NADP+ oxidoreductase, EC 1.1.1.100
   NADP + R-3-hydroxypalmitoyl-acyl-carrierprotein- <=> H+ + NADPH + 3-oxohexadecanoyl-acp  (cytosol)
   Genes: NZ_GG662012_1_178

34. 4-methyl-3-oxo-hexanoyl-ACP:NADP+ oxidoreductase, EC 1.1.1.100
   H+ + NADPH + 4-methyl-3-oxo-hexanoyl-ACP <=> NADP + 4-methyl-3-hydroxy-hexanoyl-ACP  (cytosol)
   Genes: NZ_GG662012_1_178

35. 6-methyl-3-oxo-octanoyl-ACP:NADP+ oxidoreductase, EC 1.1.1.100
   H+ + NADPH + 6-methyl-3-oxo-octanoyl-ACP <=> NADP + 6-methyl-3-hydroxy-octanoyl-ACP  (cytosol)
   Genes: NZ_GG662012_1_178

36. 8-methyl-3-oxo-decanoyl-ACP:NADP+ oxidoreductase, EC 1.1.1.100
   H+ + NADPH + 8-methyl-3-oxo-decanoyl-ACP <=> NADP + 8-methyl-3-hydroxy-decanoyl-ACP  (cytosol)
   Genes: NZ_GG662012_1_178

37. 10-methyl-3-oxo-dodecanoyl-ACP:NADP+ oxidoreductase, EC 1.1.1.100
   H+ + NADPH + 10-methyl-3-oxo-dodecanoyl-ACP <=> NADP + 10-methyl-3-hydroxy-dodecanoyl-ACP  (cytosol)
   Genes: NZ_GG662012_1_178

38. 12-methyl-3-oxo-tetra-decanoyl-ACP:NADP+ oxidoreductase, EC 1.1.1.100
   H+ + NADPH + 12-methyl-3-oxo-tetra-decanoyl-ACP <=> NADP + 12-methyl-3-hydroxy-tetra-decanoyl-ACP  (cytosol)
   Genes: NZ_GG662012_1_178

39. 14-methyl-3-oxo-hexa-decanoyl-ACP:NADP+ oxidoreductase, EC 1.1.1.100
   H+ + NADPH + 14-methyl-3-oxo-hexa-decanoyl-ACP <=> NADP + 14-methyl-3-hydroxy-hexa-decanoyl-ACP  (cytosol)
   Genes: NZ_GG662012_1_178

40. 5-methyl-3-oxo-hexanoyl-ACP:NADP+ oxidoreductase, EC 1.1.1.100
   H+ + NADPH + 5-methyl-3-oxo-hexanoyl-ACP <=> NADP + 5-methyl-3-hydroxy-hexanoyl-ACP  (cytosol)
   Genes: NZ_GG662012_1_178

41. 7-methyl-3-oxo-octanoyl-ACP:NADP+ oxidoreductase, EC 1.1.1.100
   H+ + NADPH + 7-methyl-3-oxo-octanoyl-ACP <=> NADP + 7-methyl-3-hydroxy-octanoyl-ACP  (cytosol)
   Genes: NZ_GG662012_1_178

42. 9-methyl-3-oxo-decanoyl-ACP:NADP+ oxidoreductase, EC 1.1.1.100
   H+ + NADPH + 9-methyl-3-oxo-decanoyl-ACP <=> NADP + 9-methyl-3-hydroxy-decanoyl-ACP  (cytosol)
   Genes: NZ_GG662012_1_178

43. 11-methyl-3-oxo-dodecanoyl-ACP:NADP+ oxidoreductase, EC 1.1.1.100
   H+ + NADPH + 11-methyl-3-oxo-dodecanoyl-ACP <=> NADP + 11-methyl-3-hydroxy-dodecanoyl-ACP  (cytosol)
   Genes: NZ_GG662012_1_178

44. 13-methyl-3-oxo-tetra-decanoyl-ACP:NADP+ oxidoreductase, EC 1.1.1.100
   H+ + NADPH + 13-methyl-3-oxo-tetra-decanoyl-ACP <=> NADP + 13-methyl-3-hydroxy-tetra-decanoyl-ACP  (cytosol)
   Genes: NZ_GG662012_1_178

45. 15-methyl-3-oxo-hexa-decanoyl-ACP:NADP+ oxidoreductase, EC 1.1.1.100
   H+ + NADPH + 15-methyl-3-oxo-hexa-decanoyl-ACP <=> NADP + 15-methyl-3-hydroxy-hexa-decanoyl-ACP  (cytosol)
   Genes: NZ_GG662012_1_178

46. 4-methyl-3-oxo-pentanoyl-ACP:NADP+ oxidoreductase, EC 1.1.1.100
   H+ + NADPH + 4-methyl-3-oxo-pentanoyl-ACP <=> NADP + 4-methyl-3-hydroxy-pentanoyl-ACP  (cytosol)
   Genes: NZ_GG662012_1_178

47. 6-methyl-3-oxo-heptanoyl-ACP:NADP+ oxidoreductase, EC 1.1.1.100
   H+ + NADPH + 6-methyl-3-oxo-heptanoyl-ACP <=> NADP + 6-methyl-3-hydroxy-heptanoyl-ACP  (cytosol)
   Genes: NZ_GG662012_1_178

48. 8-methyl-3-oxo-nonanoyl-ACP:NADP+ oxidoreductase, EC 1.1.1.100
   H+ + NADPH + 8-methyl-3-oxo-nonanoyl-ACP <=> NADP + 8-methyl-3-hydroxy-nonanoyl-ACP  (cytosol)
   Genes: NZ_GG662012_1_178

49. 10-methyl-3-oxo-undecanoyl-ACP:NADP+ oxidoreductase, EC 1.1.1.100
   H+ + NADPH + 10-methyl-3-oxo-undecanoyl-ACP <=> NADP + 10-methyl-3-hydroxy-undecanoyl-ACP  (cytosol)
   Genes: NZ_GG662012_1_178

50. 12-methyl-3-oxo-tridecanoyl-ACP:NADP+ oxidoreductase, EC 1.1.1.100
   H+ + NADPH + 12-methyl-3-oxo-tridecanoyl-ACP <=> NADP + 12-methyl-3-hydroxy-tridecanoyl-ACP  (cytosol)
   Genes: NZ_GG662012_1_178

51. 14-methyl-3-oxo-pentadecanoyl-ACP:NADP+ oxidoreductase, EC 1.1.1.100
   H+ + NADPH + 14-methyl-3-oxo-pentadecanoyl-ACP <=> NADP + 14-methyl-3-hydroxy-pentadecanoyl-ACP  (cytosol)
   Genes: NZ_GG662012_1_178

52. 3-Hydroxyoctodecanoyl-ACP:NADP+ oxidoreductase, EC 1.1.1.100
   H+ + NADPH + 3-Oxooctodecanoyl-ACP <=> NADP + 3-Hydroxyoctodecanoyl-ACP  (cytosol)
   Genes: NZ_GG662012_1_178

53. acyl-[acyl-carrier-protein]:NAD+ oxidoreductase, EC 1.3.1.9
   H+ + NADH + trans-2,3-Dehydroacyl-[acyl-carrier protein] => NAD + Acyl-[acyl-carrier protein]  (cytosol)
   Genes: NZ_GG662012_1_176

54. (3R)-3-Hydroxypalmitoyl-[acyl-carrier protein] hydro-lyase, EC 4.2.1.59
   R-3-hydroxypalmitoyl-acyl-carrierprotein- <=> H2O + 2-Hexadecenoyl-[acyl-carrier protein]  (cytosol)

55. rxn07579, EC 1.3.1.9
   H+ + NADH + (2E)-Octadecenoyl-[acp] => NAD + Stearoyl-[acyl-carrier protein]  (cytosol)
   Genes: NZ_GG662012_1_176

56. 3-oxoacyl-[acyl-carrier-protein] synthase (n-C12:1), EC 2.3.1.179, 2.3.1.41
   H+ + Malonyl-acyl-carrierprotein- + cis-dec-3-enoyl-[acyl-carrier protein] => CO2 + ACP + 3-oxo-cis-dodec-5-enoyl-[acyl-carrier protein]  (cytosol)
   Genes: NZ_GG662012_1_179

57. 3-oxoacyl-[acyl-carrier-protein] reductase (n-C12:1), EC 1.1.1.100
   H+ + NADPH + 3-oxo-cis-dodec-5-enoyl-[acyl-carrier protein] <=> NADP + (R)-3-hydroxy-cis-dodec-5-enoyl-[acyl-carrier protein]  (cytosol)
   Genes: NZ_GG662012_1_178

58. 3-hydroxyacyl-[acyl-carrier-protein] dehydratase (n-C12:1), EC 4.2.1.59
   (R)-3-hydroxy-cis-dodec-5-enoyl-[acyl-carrier protein] => H2O + trans-3-cis-5-dodecenoyl-[acyl-carrier protein]  (cytosol)

59. enoyl-[acyl-carrier-protein] reductase (NADH) (n-C12:1), EC 1.3.1.9
   H+ + NADH + trans-3-cis-5-dodecenoyl-[acyl-carrier protein] <=> NAD + cis-dodec-5-enoyl-[acyl-carrier protein]  (cytosol)
   Genes: NZ_GG662012_1_176

60. 3-oxoacyl-[acyl-carrier-protein] synthase (n-C14:1), EC 2.3.1.179, 2.3.1.41
   H+ + Malonyl-acyl-carrierprotein- + cis-dodec-5-enoyl-[acyl-carrier protein] => CO2 + ACP + 3-oxo-cis-myristol-7-eoyl-[acyl-carrier protein]  (cytosol)
   Genes: NZ_GG662012_1_179

61. 3-oxoacyl-[acyl-carrier-protein] reductase (n-C14:1), EC 1.1.1.100
   H+ + NADPH + 3-oxo-cis-myristol-7-eoyl-[acyl-carrier protein] <=> NADP + (R)-3-hydroxy-cis-myristol-7-eoyl-[acyl-carrier protein]  (cytosol)
   Genes: NZ_GG662012_1_178

62. 3-hydroxyacyl-[acyl-carrier-protein] dehydratase (n-C14:1), EC 4.2.1.59
   (R)-3-hydroxy-cis-myristol-7-eoyl-[acyl-carrier protein] => H2O + trans-3-cis-7-myristoleoyl-[acyl-carrier protein]  (cytosol)

63. enoyl-[acyl-carrier-protein] reductase (NADH) (n-C14:1), EC 1.3.1.9
   H+ + NADH + trans-3-cis-7-myristoleoyl-[acyl-carrier protein] <=> NAD + Tetradecenoyl-ACP  (cytosol)
   Genes: NZ_GG662012_1_176

64. 3-oxoacyl-[acyl-carrier-protein] synthase (n-C16:1), EC 2.3.1.179, 2.3.1.41
   H+ + Malonyl-acyl-carrierprotein- + Tetradecenoyl-ACP => CO2 + ACP + 3-oxo-cis-palm-9-eoyl-[acyl-carrier protein]  (cytosol)
   Genes: NZ_GG662012_1_179

65. 3-oxoacyl-[acyl-carrier-protein] reductase (n-C16:1), EC 1.1.1.100
   H+ + NADPH + 3-oxo-cis-palm-9-eoyl-[acyl-carrier protein] <=> NADP + (R)-3-hydroxy-cis-palm-9-eoyl-[acyl-carrier protein]  (cytosol)
   Genes: NZ_GG662012_1_178

66. 3-hydroxyacyl-[acyl-carrier-protein] dehydratase (n-C16:1), EC 4.2.1.59
   (R)-3-hydroxy-cis-palm-9-eoyl-[acyl-carrier protein] => H2O + trans-3-cis-9-palmitoleoyl-[acyl-carrier protein]  (cytosol)

67. enoyl-[acyl-carrier-protein] reductase (NADH) (n-C16:1), EC 1.3.1.9
   H+ + NADH + trans-3-cis-9-palmitoleoyl-[acyl-carrier protein] <=> NAD + Hexadecenoyl-ACP  (cytosol)
   Genes: NZ_GG662012_1_176

68. 3-oxoacyl-[acyl-carrier-protein] synthase (n-C18:1), EC 2.3.1.179, 2.3.1.41
   H+ + Malonyl-acyl-carrierprotein- + Hexadecenoyl-ACP => CO2 + ACP + 3-oxo-cis-vacc-11-enoyl-[acyl-carrier protein]  (cytosol)
   Genes: NZ_GG662012_1_179

69. 3-oxoacyl-[acyl-carrier-protein] reductase (n-C18:1), EC 1.1.1.100
   H+ + NADPH + 3-oxo-cis-vacc-11-enoyl-[acyl-carrier protein] <=> NADP + (R)-3-hydroxy-cis-vacc-11-enoyl-[acyl-carrier protein]  (cytosol)
   Genes: NZ_GG662012_1_178

70. 3-hydroxyacyl-[acyl-carrier-protein] dehydratase (n-C18:1), EC 4.2.1.59
   (R)-3-hydroxy-cis-vacc-11-enoyl-[acyl-carrier protein] => H2O + trans-3-cis-11-vacceoyl-[acyl-carrier protein]  (cytosol)

71. enoyl-[acyl-carrier-protein] reductase (NADH) (n-C18:1), EC 1.3.1.9
   H+ + NADH + trans-3-cis-11-vacceoyl-[acyl-carrier protein] <=> NAD + Octadecenoyl-ACP  (cytosol)
   Genes: NZ_GG662012_1_176

72. beta-ketoacyl-ACP synthase (2), EC 2.3.1.180
   H+ + Acetyl-CoA + Malonyl-acyl-carrierprotein- => CO2 + CoA + Acetoacetyl-ACP  (cytosol)
   Genes: NZ_GG662012_1_174

73. b-ketoacyl synthetase (Iso-C14:0), EC 2.3.1.179, 2.3.1.41
   12 H+ + 8 NADPH + 4 Malonyl-acyl-carrierprotein- + Iso-C6:0 ACP => 4 H2O + 4 CO2 + 8 NADP + 4 ACP + Iso-C14:0 ACP  (cytosol)
   Genes: NZ_GG662012_1_179

74. b-ketoacyl synthetase (Iso-C15:0), EC 2.3.1.179, 2.3.1.41
   12 H+ + 8 NADPH + 4 Malonyl-acyl-carrierprotein- + Iso-C7:0 ACP => 4 H2O + 4 CO2 + 8 NADP + 4 ACP + iso-C15:0 ACP  (cytosol)
   Genes: NZ_GG662012_1_179

75. b-ketoacyl synthetase (C15:0), EC 2.3.1.179, 2.3.1.41
   15 H+ + 10 NADPH + 5 Malonyl-acyl-carrierprotein- + Fatty Acid (n-C5:0 ACP) => 5 H2O + 5 CO2 + 10 NADP + 5 ACP + pentadecanoyl-ACP (n-C15:0ACP)  (cytosol)
   Genes: NZ_GG662012_1_179

76. b-ketoacyl synthetase (Iso-C16:0), EC 2.3.1.179, 2.3.1.41
   15 H+ + 10 NADPH + 5 Malonyl-acyl-carrierprotein- + Iso-C6:0 ACP => 5 H2O + 5 CO2 + 10 NADP + 5 ACP + Iso-C16:0 ACP  (cytosol)
   Genes: NZ_GG662012_1_179

77. b-ketoacyl synthetase (C17:0), EC 2.3.1.179, 2.3.1.41
   18 H+ + 12 NADPH + 6 Malonyl-acyl-carrierprotein- + Fatty Acid (n-C5:0 ACP) => 6 H2O + 6 CO2 + 12 NADP + 6 ACP + heptadecanoyl-ACP (n-C17:0ACP)  (cytosol)
   Genes: NZ_GG662012_1_179

Genes: NZ_GG662012_1_176, NZ_GG662012_1_178, NZ_GG662012_1_174, NZ_GG662012_1_179